A KEGG organism pathway
Organism: Bradyrhizobium oligotrophicum (Prokaryotes > Bacteria > Alphaproteobacteria > Bradyrhizobium)
Derived from the reference map by orthology, which does not show that the pathway is active here.

## Reaction sequence 1
Step 1: Pyruvate => (S)-2-Acetolactate. (S)-2-Acetolactate + CO2 <=> 2 Pyruvate (R00226, EC 2.2.1.6). Catalysed by acetolactate synthase I/II/III large subunit: S58_09200, S58_15790, S58_20390, S58_32850, S58_39030, S58_50210; acetolactate synthase I/III small subunit: S58_20410.
Step 2: (S)-2-Acetolactate <=> 3-Hydroxy-3-methyl-2-oxobutanoic acid (R05071, EC 1.1.1.86). Catalysed by ketol-acid reductoisomerase: S58_20440.
Step 3: 3-Hydroxy-3-methyl-2-oxobutanoic acid => (R)-2,3-Dihydroxy-3-methylbutanoate. (R)-2,3-Dihydroxy-3-methylbutanoate + NADP+ <=> 3-Hydroxy-3-methyl-2-oxobutanoic acid + NADPH + H+ (R04440, EC 1.1.1.86). Catalysed by ketol-acid reductoisomerase: S58_20440.
  Alternative to steps 2-3: (S)-2-Acetolactate => (R)-2,3-Dihydroxy-3-methylbutanoate. (R)-2,3-Dihydroxy-3-methylbutanoate + NADP+ <=> (S)-2-Acetolactate + NADPH + H+ (R04439, EC 1.1.1.86). Catalysed by ketol-acid reductoisomerase: S58_20440.
Step 4: (R)-2,3-Dihydroxy-3-methylbutanoate => 3-Methyl-2-oxobutanoic acid. (R)-2,3-Dihydroxy-3-methylbutanoate <=> 3-Methyl-2-oxobutanoic acid + H2O (R04441, EC 4.2.1.9). Catalysed by dihydroxy-acid dehydratase: S58_35570, S58_48700, S58_52880.
Step 5: 3-Methyl-2-oxobutanoic acid <=> L-Valine. L-Valine + 2-Oxoglutarate <=> 3-Methyl-2-oxobutanoic acid + L-Glutamate (R01214, EC 2.6.1.42). Catalysed by branched-chain amino acid aminotransferase: S58_05670, S58_62120.
Step 6: New starting compound: 2-Oxobutanoate => (S)-2-Aceto-2-hydroxybutanoate. Pyruvate + 2-Oxobutanoate <=> (S)-2-Aceto-2-hydroxybutanoate + CO2 (R08648, EC 2.2.1.6). Catalysed by acetolactate synthase I/II/III large subunit: S58_09200, S58_15790, S58_20390, S58_32850, S58_39030, S58_50210; acetolactate synthase I/III small subunit: S58_20410.
Step 7: (S)-2-Aceto-2-hydroxybutanoate <=> (R)-3-Hydroxy-3-methyl-2-oxopentanoate (R05069, EC 1.1.1.86). Catalysed by ketol-acid reductoisomerase: S58_20440.
Step 8: (R)-3-Hydroxy-3-methyl-2-oxopentanoate => (R)-2,3-Dihydroxy-3-methylpentanoate. (R)-2,3-Dihydroxy-3-methylpentanoate + NADP+ <=> (R)-3-Hydroxy-3-methyl-2-oxopentanoate + NADPH + H+ (R05068, EC 1.1.1.86). Catalysed by ketol-acid reductoisomerase: S58_20440.
Step 9: (R)-2,3-Dihydroxy-3-methylpentanoate => (S)-3-Methyl-2-oxopentanoic acid. (R)-2,3-Dihydroxy-3-methylpentanoate <=> (S)-3-Methyl-2-oxopentanoic acid + H2O (R05070, EC 4.2.1.9). Catalysed by dihydroxy-acid dehydratase: S58_35570, S58_48700, S58_52880.
Step 10: (S)-3-Methyl-2-oxopentanoic acid <=> L-Isoleucine. L-Isoleucine + 2-Oxoglutarate <=> (S)-3-Methyl-2-oxopentanoic acid + L-Glutamate (R02199, EC 2.6.1.42). Catalysed by branched-chain amino acid aminotransferase: S58_05670, S58_62120.

## Reaction sequence 2
Step 1: L-Aspartate => 4-Phospho-L-aspartate. ATP + L-Aspartate <=> ADP + 4-Phospho-L-aspartate (R00480, EC 2.7.2.4). Catalysed by aspartate kinase: S58_70700.
Step 2: 4-Phospho-L-aspartate => L-Aspartate 4-semialdehyde. L-Aspartate 4-semialdehyde + Orthophosphate + NADP+ <=> 4-Phospho-L-aspartate + NADPH + H+ (R02291, EC 1.2.1.11). Catalysed by aspartate-semialdehyde dehydrogenase: S58_03670, S58_40150.
Step 3: L-Aspartate 4-semialdehyde => (2S,4S)-4-Hydroxy-2,3,4,5-tetrahydrodipicolinate. L-Aspartate 4-semialdehyde + Pyruvate <=> (2S,4S)-4-Hydroxy-2,3,4,5-tetrahydrodipicolinate + H2O (R10147, EC 4.3.3.7). Catalysed by 4-hydroxy-tetrahydrodipicolinate synthase: S58_11390, S58_13500, S58_15250, S58_30670, S58_32670, S58_59790.
Step 4: (2S,4S)-4-Hydroxy-2,3,4,5-tetrahydrodipicolinate => 2,3,4,5-Tetrahydrodipicolinate. 2,3,4,5-Tetrahydrodipicolinate + NAD+ + H2O <=> (2S,4S)-4-Hydroxy-2,3,4,5-tetrahydrodipicolinate + NADH + H+ (R04198, EC 1.17.1.8). Catalysed by 4-hydroxy-tetrahydrodipicolinate reductase: S58_01730. Alternatively: 2,3,4,5-Tetrahydrodipicolinate + NADP+ + H2O <=> (2S,4S)-4-Hydroxy-2,3,4,5-tetrahydrodipicolinate + NADPH + H+ (R04199, EC 1.17.1.8). Catalysed by 4-hydroxy-tetrahydrodipicolinate reductase: S58_01730.
Step 5: 2,3,4,5-Tetrahydrodipicolinate => N-Succinyl-2-L-amino-6-oxoheptanedioate. Succinyl-CoA + 2,3,4,5-Tetrahydrodipicolinate + H2O <=> CoA + N-Succinyl-2-L-amino-6-oxoheptanedioate (R04365, EC 2.3.1.117). Catalysed by 2,3,4,5-tetrahydropyridine-2,6-dicarboxylate N-succinyltransferase: S58_68400.
Step 6: N-Succinyl-2-L-amino-6-oxoheptanedioate => N-Succinyl-LL-2,6-diaminoheptanedioate. N-Succinyl-LL-2,6-diaminoheptanedioate + 2-Oxoglutarate <=> N-Succinyl-2-L-amino-6-oxoheptanedioate + L-Glutamate (R04475, EC 2.6.1.17). Catalysed by acetylornithine/N-succinyldiaminopimelate aminotransferase: S58_06800, S58_38340; N-succinyldiaminopimelate aminotransferase: S58_02370, S58_29920.
Step 7: N-Succinyl-LL-2,6-diaminoheptanedioate => LL-2,6-Diaminoheptanedioate. N-Succinyl-LL-2,6-diaminoheptanedioate + H2O <=> Succinate + LL-2,6-Diaminoheptanedioate (R02734, EC 3.5.1.18). Catalysed by succinyl-diaminopimelate desuccinylase: S58_43100, S58_68420.
Step 8: LL-2,6-Diaminoheptanedioate <=> meso-2,6-Diaminoheptanedioate (R02735, EC 5.1.1.7). Catalysed by diaminopimelate epimerase: S58_03910.
Step 9: meso-2,6-Diaminoheptanedioate => L-Lysine. meso-2,6-Diaminoheptanedioate <=> L-Lysine + CO2 (R00451, EC 4.1.1.20). Catalysed by diaminopimelate decarboxylase: S58_11270.

## Reaction sequence 3
Step 1: 5-Phospho-alpha-D-ribose 1-diphosphate => 1-(5-Phospho-D-ribosyl)-ATP. 1-(5-Phospho-D-ribosyl)-ATP + Diphosphate <=> ATP + 5-Phospho-alpha-D-ribose 1-diphosphate (R01071, EC 2.4.2.17). Catalysed by ATP phosphoribosyltransferase: S58_62940; ATP phosphoribosyltransferase regulatory subunit: S58_62930.
Step 2: 1-(5-Phospho-D-ribosyl)-ATP => Phosphoribosyl-AMP. 1-(5-Phospho-D-ribosyl)-ATP + H2O <=> Phosphoribosyl-AMP + Diphosphate (R04035, EC 3.6.1.31). Catalysed by phosphoribosyl-ATP pyrophosphohydrolase: S58_02280, S58_10280.
Step 3: Phosphoribosyl-AMP => 5-(5-Phospho-D-ribosylaminoformimino)-1-(5-phosphoribosyl)-imidazole-4-carboxamide. Phosphoribosyl-AMP + H2O <=> 5-(5-Phospho-D-ribosylaminoformimino)-1-(5-phosphoribosyl)-imidazole-4-carboxamide (R04037, EC 3.5.4.19). Catalysed by phosphoribosyl-AMP cyclohydrolase: S58_46370.
Step 4: 5-(5-Phospho-D-ribosylaminoformimino)-1-(5-phosphoribosyl)-imidazole-4-carboxamide <=> N-(5'-Phospho-D-1'-ribulosylformimino)-5-amino-1-(5''-phospho-D-ribosyl)-4-imidazolecarboxamide (R04640, EC 5.3.1.16). Catalysed by phosphoribosylformimino-5-aminoimidazole carboxamide ribotide isomerase: S58_02260.
Step 5: N-(5'-Phospho-D-1'-ribulosylformimino)-5-amino-1-(5''-phospho-D-ribosyl)-4-imidazolecarboxamide => D-erythro-1-(Imidazol-4-yl)glycerol 3-phosphate. N-(5'-Phospho-D-1'-ribulosylformimino)-5-amino-1-(5''-phospho-D-ribosyl)-4-imidazolecarboxamide + L-Glutamine <=> D-erythro-1-(Imidazol-4-yl)glycerol 3-phosphate + 1-(5'-Phosphoribosyl)-5-amino-4-imidazolecarboxamide + L-Glutamate (R04558, EC 4.3.2.10). Catalysed by imidazole glycerol-phosphate synthase subunit HisF: hisF (S58_02270); imidazole glycerol-phosphate synthase subunit HisH: hisH (S58_02250).
Step 6: D-erythro-1-(Imidazol-4-yl)glycerol 3-phosphate => 3-(Imidazol-4-yl)-2-oxopropyl phosphate. D-erythro-1-(Imidazol-4-yl)glycerol 3-phosphate <=> 3-(Imidazol-4-yl)-2-oxopropyl phosphate + H2O (R03457, EC 4.2.1.19). Catalysed by imidazoleglycerol-phosphate dehydratase: S58_02230.
Step 7: 3-(Imidazol-4-yl)-2-oxopropyl phosphate => L-Histidinol phosphate. L-Histidinol phosphate + 2-Oxoglutarate <=> 3-(Imidazol-4-yl)-2-oxopropyl phosphate + L-Glutamate (R03243, EC 2.6.1.9). Catalysed by histidinol-phosphate aminotransferase: S58_11600, S58_29380, S58_68110.
Step 8: L-Histidinol phosphate => L-Histidinol. L-Histidinol phosphate + H2O <=> L-Histidinol + Orthophosphate (R03013, EC 3.1.3.15). Catalysed by histidinol-phosphatase: S58_63860.
Step 9: L-Histidinol => L-Histidinal. L-Histidinol + NAD+ <=> L-Histidinal + NADH + H+ (R03012, EC 1.1.1.23). Catalysed by histidinol dehydrogenase: S58_08170.
Step 10: L-Histidinal => L-Histidine. L-Histidinal + H2O + NAD+ <=> L-Histidine + NADH + H+ (R01163, EC 1.1.1.23). Catalysed by histidinol dehydrogenase: S58_08170.

## Reaction sequence 4
Step 1: Phosphoenolpyruvate + D-Erythrose 4-phosphate => 2-Dehydro-3-deoxy-D-arabino-heptonate 7-phosphate. Phosphoenolpyruvate + D-Erythrose 4-phosphate + H2O <=> 2-Dehydro-3-deoxy-D-arabino-heptonate 7-phosphate + Orthophosphate (R01826, EC 2.5.1.54). Catalysed by 3-deoxy-7-phosphoheptulonate synthase: S58_29710, S58_37510.
Step 2: 2-Dehydro-3-deoxy-D-arabino-heptonate 7-phosphate => 3-Dehydroquinate. 2-Dehydro-3-deoxy-D-arabino-heptonate 7-phosphate <=> 3-Dehydroquinate + Orthophosphate (R03083, EC 4.2.3.4). Catalysed by 3-dehydroquinate synthase: S58_70290.
Step 3: 3-Dehydroquinate => 3-Dehydroshikimate. 3-Dehydroquinate <=> 3-Dehydroshikimate + H2O (R03084, EC 4.2.1.10). Catalysed by 3-dehydroquinate dehydratase II: S58_36610.
Step 4: 3-Dehydroshikimate => Shikimate. Shikimate + NADP+ <=> 3-Dehydroshikimate + NADPH + H+ (R02413, EC 1.1.1.25). Catalysed by shikimate dehydrogenase: S58_52530, S58_61380.
Step 5: Shikimate => Shikimate 3-phosphate. ATP + Shikimate <=> ADP + Shikimate 3-phosphate (R02412, EC 2.7.1.71). Catalysed by shikimate kinase: S58_70300.
Step 6: Shikimate 3-phosphate => 5-O-(1-Carboxyvinyl)-3-phosphoshikimate. Phosphoenolpyruvate + Shikimate 3-phosphate <=> Orthophosphate + 5-O-(1-Carboxyvinyl)-3-phosphoshikimate (R03460, EC 2.5.1.19). Catalysed by 3-phosphoshikimate 1-carboxyvinyltransferase: S58_01050.
Step 7: 5-O-(1-Carboxyvinyl)-3-phosphoshikimate => Chorismate. 5-O-(1-Carboxyvinyl)-3-phosphoshikimate <=> Chorismate + Orthophosphate (R01714, EC 4.2.3.5). Catalysed by chorismate synthase: S58_53750.

## Reaction sequence 5
Step 1: Chorismate => Anthranilate. Chorismate + Ammonia <=> Anthranilate + Pyruvate + H2O (R00985, EC 4.1.3.27). Catalysed by anthranilate synthase: S58_55620. Alternatively: Chorismate + L-Glutamine <=> Anthranilate + Pyruvate + L-Glutamate (R00986, EC 4.1.3.27). Catalysed by anthranilate synthase: S58_55620.
Step 2: Anthranilate => N-(5-Phospho-D-ribosyl)anthranilate. N-(5-Phospho-D-ribosyl)anthranilate + Diphosphate <=> Anthranilate + 5-Phospho-alpha-D-ribose 1-diphosphate (R01073, EC 2.4.2.18). Catalysed by anthranilate phosphoribosyltransferase: S58_35250.
Step 3: N-(5-Phospho-D-ribosyl)anthranilate <=> 1-(2-Carboxyphenylamino)-1-deoxy-D-ribulose 5-phosphate (R03509, EC 5.3.1.24). Catalysed by phosphoribosylanthranilate isomerase: S58_00990.
Step 4: 1-(2-Carboxyphenylamino)-1-deoxy-D-ribulose 5-phosphate => Indoleglycerol phosphate. 1-(2-Carboxyphenylamino)-1-deoxy-D-ribulose 5-phosphate <=> Indoleglycerol phosphate + CO2 + H2O (R03508, EC 4.1.1.48). Catalysed by indole-3-glycerol phosphate synthase: S58_35240.
Step 5: Indoleglycerol phosphate => L-Tryptophan. L-Serine + Indoleglycerol phosphate <=> L-Tryptophan + D-Glyceraldehyde 3-phosphate + H2O (R02722, EC 4.2.1.20). Catalysed by tryptophan synthase alpha chain: S58_00970; tryptophan synthase beta chain: S58_00980.

## Reaction sequence 6
Step 1: L-Glutamate => N-Acetyl-L-glutamate. Acetyl-CoA + L-Glutamate <=> CoA + N-Acetyl-L-glutamate (R00259, EC 2.3.1.1). Catalysed by glutamate N-acetyltransferase / amino-acid N-acetyltransferase: S58_70530.
Step 2: N-Acetyl-L-glutamate => N-Acetyl-L-glutamate 5-phosphate. ATP + N-Acetyl-L-glutamate <=> ADP + N-Acetyl-L-glutamate 5-phosphate (R02649, EC 2.7.2.8). Catalysed by acetylglutamate kinase: S58_68370.
Step 3: N-Acetyl-L-glutamate 5-phosphate => N-Acetyl-L-glutamate 5-semialdehyde. N-Acetyl-L-glutamate 5-semialdehyde + Orthophosphate + NADP+ <=> N-Acetyl-L-glutamate 5-phosphate + NADPH + H+ (R03443, EC 1.2.1.38). Catalysed by N-acetyl-gamma-glutamyl-phosphate reductase: S58_11280, S58_27530, S58_37160.
Step 4: N-Acetyl-L-glutamate 5-semialdehyde => N-Acetylornithine. N-Acetylornithine + 2-Oxoglutarate <=> N-Acetyl-L-glutamate 5-semialdehyde + L-Glutamate (R02283, EC 2.6.1.11). Catalysed by acetylornithine/N-succinyldiaminopimelate aminotransferase: S58_06800, S58_38340.
Step 5: N-Acetylornithine => L-Ornithine. N-Acetylornithine + H2O <=> Acetate + L-Ornithine (R00669, EC 3.5.1.16). Catalysed by acetylornithine deacetylase: S58_40770, S58_41090, S58_43050. Alternatively: N-Acetylornithine + L-Glutamate <=> L-Ornithine + N-Acetyl-L-glutamate (R02282, EC 2.3.1.35). Catalysed by glutamate N-acetyltransferase / amino-acid N-acetyltransferase: S58_70530.

## Reaction sequence 7
Step 1: Glycerone phosphate <=> D-Glyceraldehyde 3-phosphate. D-Glyceraldehyde 3-phosphate <=> Glycerone phosphate (R01015, EC 5.3.1.1). Catalysed by triosephosphate isomerase (TIM): S58_35270.
Step 2: D-Glyceraldehyde 3-phosphate <=> 3-Phospho-D-glyceroyl phosphate. D-Glyceraldehyde 3-phosphate + Orthophosphate + NAD+ <=> 3-Phospho-D-glyceroyl phosphate + NADH + H+ (R01061, EC 1.2.1.12). Catalysed by glyceraldehyde 3-phosphate dehydrogenase (phosphorylating): S58_12310.
Step 3: 3-Phospho-D-glyceroyl phosphate <=> 3-Phospho-D-glycerate. ATP + 3-Phospho-D-glycerate <=> ADP + 3-Phospho-D-glyceroyl phosphate (R01512, EC 2.7.2.3). Catalysed by phosphoglycerate kinase: S58_12290.
Step 4: 3-Phospho-D-glycerate <=> 2-Phospho-D-glycerate. 2-Phospho-D-glycerate <=> 3-Phospho-D-glycerate (R01518, EC 5.4.2.11). Catalysed by 2,3-bisphosphoglycerate-dependent phosphoglycerate mutase: S58_01720.
Step 5: 2-Phospho-D-glycerate <=> Phosphoenolpyruvate. 2-Phospho-D-glycerate <=> Phosphoenolpyruvate + H2O (R00658, EC 4.2.1.11). Catalysed by enolase 1/2/3: S58_35420.
Step 6: Phosphoenolpyruvate => Pyruvate. ATP + Pyruvate <=> ADP + Phosphoenolpyruvate (R00200, EC 2.7.1.40). Catalysed by pyruvate kinase: S58_12950, S58_25920.

## Reaction sequence 8
Step 1: L-Aspartate => 4-Phospho-L-aspartate. Reaction R00480 (S58_70700), as in step 1 of reaction sequence 2.
Step 2: 4-Phospho-L-aspartate => L-Aspartate 4-semialdehyde. Reaction R02291 (S58_03670, S58_40150), as in step 2 of reaction sequence 2.
Step 3: L-Aspartate 4-semialdehyde => L-Homoserine. L-Homoserine + NAD+ <=> L-Aspartate 4-semialdehyde + NADH + H+ (R01773, EC 1.1.1.3). Catalysed by homoserine dehydrogenase: S58_37290. Alternatively: L-Homoserine + NADP+ <=> L-Aspartate 4-semialdehyde + NADPH + H+ (R01775, EC 1.1.1.3). Catalysed by homoserine dehydrogenase: S58_37290.
Step 4: L-Homoserine => O-Phospho-L-homoserine. ATP + L-Homoserine <=> ADP + O-Phospho-L-homoserine (R01771, EC 2.7.1.39). Catalysed by homoserine kinase type II: S58_10170.
Step 5: O-Phospho-L-homoserine => L-Threonine. O-Phospho-L-homoserine + H2O <=> L-Threonine + Orthophosphate (R01466, EC 4.2.3.1). Catalysed by threonine synthase: S58_07590, S58_35550.

## Reaction sequence 9
Step 1: D-Fructose 6-phosphate + D-Glyceraldehyde 3-phosphate <=> D-Erythrose 4-phosphate + D-Xylulose 5-phosphate (R01067, EC 2.2.1.1). Catalysed by transketolase: S58_12330, S58_25160, S58_25170, S58_58810.
Step 2: D-Erythrose 4-phosphate + D-Fructose 6-phosphate <=> Sedoheptulose 7-phosphate + D-Glyceraldehyde 3-phosphate. Sedoheptulose 7-phosphate + D-Glyceraldehyde 3-phosphate <=> D-Erythrose 4-phosphate + D-Fructose 6-phosphate (R08575, EC 2.2.1.2). Catalysed by transaldolase / glucose-6-phosphate isomerase: S58_18100.
Step 3: Sedoheptulose 7-phosphate + D-Glyceraldehyde 3-phosphate <=> D-Ribose 5-phosphate + D-Xylulose 5-phosphate (R01641, EC 2.2.1.1). Catalysed by transketolase: S58_12330, S58_25160, S58_25170, S58_58810.
Step 4: D-Xylulose 5-phosphate <=> D-Ribulose 5-phosphate. D-Ribulose 5-phosphate <=> D-Xylulose 5-phosphate (R01529, EC 5.1.3.1). Catalysed by ribulose-phosphate 3-epimerase: S58_47670.
Step 5: D-Ribulose 5-phosphate <=> D-Ribose 5-phosphate. D-Ribose 5-phosphate <=> D-Ribulose 5-phosphate (R01056, EC 5.3.1.6). Catalysed by ribose 5-phosphate isomerase A: S58_29590.

## Reaction sequence 10
Step 1: 3-Phospho-D-glycerate <=> 3-Phosphonooxypyruvate. 3-Phospho-D-glycerate + NAD+ <=> 3-Phosphonooxypyruvate + NADH + H+ (R01513, EC 1.1.1.95). Catalysed by D-3-phosphoglycerate dehydrogenase / 2-oxoglutarate reductase: S58_27680, S58_28800, S58_38560, S58_39110, S58_50770, S58_57870, S58_61260.
Step 2: 3-Phosphonooxypyruvate <=> O-Phospho-L-serine. O-Phospho-L-serine + 2-Oxoglutarate <=> 3-Phosphonooxypyruvate + L-Glutamate (R04173, EC 2.6.1.52). Catalysed by phosphoserine aminotransferase: S58_61270.
Step 3: O-Phospho-L-serine => L-Serine. O-Phospho-L-serine + H2O <=> L-Serine + Orthophosphate (R00582, EC 3.1.3.3). Catalysed by phosphoserine phosphatase: S58_20370.

## Reaction sequence 11
Step 1: Oxaloacetate + Acetyl-CoA => Citrate. Citrate + CoA <=> Acetyl-CoA + H2O + Oxaloacetate (R00351, EC 2.3.3.1). Catalysed by citrate synthase: S58_34670, S58_70240, S58_70250.
Step 2: Citrate => Isocitrate. Citrate <=> cis-Aconitate + H2O (R01325, EC 4.2.1.3). Catalysed by aconitate hydratase: S58_04010. Then: Isocitrate <=> cis-Aconitate + H2O (R01900, EC 4.2.1.3). Catalysed by aconitate hydratase: S58_04010. Alternatively: Citrate <=> Isocitrate (R01324, EC 4.2.1.3). Catalysed by aconitate hydratase: S58_04010.
Step 3: Isocitrate => 2-Oxoglutarate. Isocitrate + NADP+ <=> Oxalosuccinate + NADPH + H+ (R01899, EC 1.1.1.42). Catalysed by isocitrate dehydrogenase: S58_48600. Then: Oxalosuccinate <=> 2-Oxoglutarate + CO2 (R00268, EC 1.1.1.42). Catalysed by isocitrate dehydrogenase: S58_48600. Alternatively: Isocitrate + NADP+ <=> 2-Oxoglutarate + CO2 + NADPH + H+ (R00267, EC 1.1.1.42). Catalysed by isocitrate dehydrogenase: S58_48600.

## Reaction sequence 12
Step 1: L-Glutamate => L-Glutamyl 5-phosphate. ATP + L-Glutamate <=> ADP + L-Glutamyl 5-phosphate (R00239, EC 2.7.2.11). Catalysed by glutamate 5-kinase: S58_04380.
Step 2: L-Glutamyl 5-phosphate => L-Glutamate 5-semialdehyde. L-Glutamate 5-semialdehyde + Orthophosphate + NADP+ <=> L-Glutamyl 5-phosphate + NADPH + H+ (R03313, EC 1.2.1.41). Catalysed by glutamate-5-semialdehyde dehydrogenase: S58_04370.
Step 3: L-Glutamate 5-semialdehyde => (S)-1-Pyrroline-5-carboxylate. L-Glutamate 5-semialdehyde <=> (S)-1-Pyrroline-5-carboxylate + H2O (R03314). Non-enzymatic.
Step 4: (S)-1-Pyrroline-5-carboxylate => L-Proline. L-Proline + NADP+ <=> (S)-1-Pyrroline-5-carboxylate + NADPH + H+ (R01251, EC 1.5.1.2). Catalysed by pyrroline-5-carboxylate reductase: S58_62080.

## Reaction sequence 13
Step 1: Carbamoyl phosphate + L-Ornithine => L-Citrulline. Carbamoyl phosphate + L-Ornithine <=> Orthophosphate + L-Citrulline (R01398, EC 2.1.3.3). Catalysed by ornithine carbamoyltransferase: S58_06810.
Step 2: L-Citrulline + L-Aspartate => N-(L-Arginino)succinate. ATP + L-Citrulline + L-Aspartate <=> AMP + Diphosphate + N-(L-Arginino)succinate (R01954, EC 6.3.4.5). Catalysed by argininosuccinate synthase: S58_02540.
Step 3: N-(L-Arginino)succinate => L-Arginine + Fumarate. N-(L-Arginino)succinate <=> Fumarate + L-Arginine (R01086, EC 4.3.2.1). Catalysed by argininosuccinate lyase: S58_11250.

## Reaction sequence 14
Step 1: L-Serine => O-Acetyl-L-serine. L-Serine + Acetyl-CoA <=> O-Acetyl-L-serine + CoA (R00586, EC 2.3.1.30). Catalysed by serine O-acetyltransferase: S58_23140, S58_46770, S58_54370.
Step 2: O-Acetyl-L-serine + Hydrogen sulfide => L-Cysteine. O-Acetyl-L-serine + Hydrogen sulfide <=> L-Cysteine + Acetate (R00897, EC 2.5.1.47). Catalysed by cysteine synthase: S58_39500, S58_40120.

## Reaction sequence 15 (genes listed for only part of it)
Step 1: L-Aspartate => 4-Phospho-L-aspartate. Reaction R00480 (S58_70700), as in step 1 of reaction sequence 2.
Step 2: 4-Phospho-L-aspartate => L-Aspartate 4-semialdehyde. Reaction R02291 (S58_03670, S58_40150), as in step 2 of reaction sequence 2.
Step 3: L-Aspartate 4-semialdehyde => L-Homoserine. Reaction R01773 (S58_37290), as in step 3 of reaction sequence 8. Alternatively: Reaction R01775 (S58_37290), as in step 3 of reaction sequence 8.
Step 4: L-Homoserine => O-Succinyl-L-homoserine. Succinyl-CoA + L-Homoserine <=> CoA + O-Succinyl-L-homoserine (R01777, EC 2.3.1.46). Catalysed by homoserine O-acetyltransferase/O-succinyltransferase: S58_11630, S58_18890, S58_61710, S58_69740; homoserine O-succinyltransferase/O-acetyltransferase: S58_05640.
Step 5: O-Succinyl-L-homoserine => L-Cystathionine. Reaction R03260. No gene is listed for this step.
Step 6: From the product of step 3: L-Homoserine => O-Phospho-L-homoserine. Reaction R01771 (S58_10170), as in step 4 of reaction sequence 8.
Step 7: O-Phospho-L-homoserine => L-Cystathionine. Reaction R13363. No gene is listed for this step.
Step 8: L-Cystathionine => L-Homocysteine. L-Cystathionine + H2O <=> L-Homocysteine + Ammonia + Pyruvate (R01286, EC 4.4.1.13). Catalysed by cysteine-S-conjugate beta-lyase: S58_36860, S58_39550.
Step 9: L-Homocysteine => L-Methionine. 5-Methyltetrahydrofolate + L-Homocysteine <=> Tetrahydrofolate + L-Methionine (R00946, EC 2.1.1.13). Catalysed by 5-methyltetrahydrofolate--homocysteine methyltransferase: S58_66350. Alternatively: 5-Methyltetrahydropteroyltri-L-glutamate + L-Homocysteine <=> Tetrahydropteroyltri-L-glutamate + L-Methionine (R04405, EC 2.1.1.14). Catalysed by 5-methyltetrahydropteroyltriglutamate--homocysteine methyltransferase: S58_47040, S58_56860.

## Reaction sequence 16 (genes listed for only part of it)
Step 1: Pyruvate => (R)-2-Methylmalate. Reaction R07399. No gene is listed for this step.
Step 2: (R)-2-Methylmalate => 2-Methylmaleate. (R)-2-Methylmalate <=> 2-Methylmaleate + H2O (R03896, EC 4.2.1.35). Catalysed by 3-isopropylmalate/(R)-2-methylmalate dehydratase large subunit: S58_03810, S58_21950; 3-isopropylmalate/(R)-2-methylmalate dehydratase small subunit: S58_03730, S58_21940.
Step 3: 2-Methylmaleate => D-erythro-3-Methylmalate. 2-Methylmaleate + H2O <=> D-erythro-3-Methylmalate (R03898, EC 4.2.1.35). Catalysed by 3-isopropylmalate/(R)-2-methylmalate dehydratase large subunit: S58_03810, S58_21950; 3-isopropylmalate/(R)-2-methylmalate dehydratase small subunit: S58_03730, S58_21940.
Step 4: D-erythro-3-Methylmalate => 2-Oxobutanoate. 2-Oxobutanoate + CO2 + NADH + H+ <=> D-erythro-3-Methylmalate + NAD+ (R00994, EC 1.1.1.85). Catalysed by 3-isopropylmalate dehydrogenase: S58_03610, S58_51540, S58_51850.

## Reaction sequence 17 (genes listed for only part of it)
Step 1: Chorismate => Prephenate. Reaction R01715. No gene is listed for this step.
Step 2: Prephenate => Phenylpyruvate. Prephenate <=> Phenylpyruvate + H2O + CO2 (R01373, EC 4.2.1.51, 4.2.1.91). Catalysed by cyclohexadienyl dehydratase: S58_38530; prephenate dehydratase: S58_66290.
Step 3: Phenylpyruvate => L-Phenylalanine. L-Phenylalanine + 2-Oxoglutarate <=> Phenylpyruvate + L-Glutamate (R00694, EC 2.6.1.1, 2.6.1.57, 2.6.1.9). Catalysed by aspartate aminotransferase: S58_61440; histidinol-phosphate aminotransferase: S58_11600, S58_29380, S58_68110; aromatic-amino-acid transaminase: S58_36510.

## Reaction sequence 18 (genes listed for only part of it)
Step 1: Chorismate => Prephenate. Reaction R01715. No gene is listed for this step.
Step 2: Prephenate => 3-(4-Hydroxyphenyl)pyruvate. Prephenate + NAD+ <=> 3-(4-Hydroxyphenyl)pyruvate + CO2 + NADH + H+ (R01728, EC 1.3.1.12). Catalysed by cyclohexadieny/prephenate dehydrogenase: S58_11590.
Step 3: 3-(4-Hydroxyphenyl)pyruvate => L-Tyrosine. L-Tyrosine + 2-Oxoglutarate <=> 3-(4-Hydroxyphenyl)pyruvate + L-Glutamate (R00734, EC 2.6.1.1, 2.6.1.57, 2.6.1.9). Catalysed by aspartate aminotransferase: S58_61440; histidinol-phosphate aminotransferase: S58_11600, S58_29380, S58_68110; aromatic-amino-acid transaminase: S58_36510.

## Reaction sequence 19 (genes listed for only part of it)
Step 1: Chorismate => Prephenate. Reaction R01715. No gene is listed for this step.
Step 2: Prephenate => L-Arogenate. Oxaloacetate + L-Arogenate <=> L-Aspartate + Prephenate (R01731, EC 2.6.1.57). Catalysed by aromatic-amino-acid transaminase: S58_36510.
Step 3: L-Arogenate => L-Tyrosine. L-Arogenate + NAD+ <=> L-Tyrosine + CO2 + NADH + H+ (R00732, EC 1.3.1.43). Catalysed by cyclohexadieny/prephenate dehydrogenase: S58_11590.

## Reaction sequence 20 (genes listed for only part of it)
Step 1: D-Ribulose 5-phosphate + Formaldehyde <=> D-arabino-Hex-3-ulose 6-phosphate. Reaction R05338. No gene is listed for this step.
Step 2: D-arabino-Hex-3-ulose 6-phosphate <=> D-Fructose 6-phosphate. Reaction R05339. No gene is listed for this step.
Step 3: D-Fructose 6-phosphate <=> D-Fructose 1,6-bisphosphate. ATP + D-Fructose 6-phosphate <=> ADP + D-Fructose 1,6-bisphosphate (R00756, EC 2.7.1.11). Catalysed by 6-phosphofructokinase 2: S58_59620.
Step 4: D-Fructose 1,6-bisphosphate <=> D-Glyceraldehyde 3-phosphate. D-Fructose 1,6-bisphosphate <=> Glycerone phosphate + D-Glyceraldehyde 3-phosphate (R01068, EC 4.1.2.13). Catalysed by fructose-bisphosphate aldolase, class I: S58_12260; fructose-bisphosphate aldolase, class II: S58_12270, S58_58800.

## Further reactions
  N-Acetyl-L-citrulline => L-Citrulline. N-Acetyl-L-citrulline + H2O <=> Acetate + L-Citrulline (R09107, EC 3.5.1.16). Catalysed by acetylornithine deacetylase: S58_40770, S58_41090, S58_43050.
  L-Threonine => 2-Oxobutanoate. L-Threonine <=> 2-Oxobutanoate + Ammonia (R00996, EC 4.3.1.19). Catalysed by threonine dehydratase: S58_17600, S58_20400, S58_25940, S58_37170.
  L-Methionine => S-Adenosyl-L-methionine. Orthophosphate + Diphosphate + S-Adenosyl-L-methionine <=> ATP + L-Methionine + H2O (R00177, EC 2.5.1.6). Catalysed by S-adenosylmethionine synthetase: S58_24540.
  S-Adenosyl-L-homocysteine => S-Ribosyl-L-homocysteine. S-Adenosyl-L-homocysteine + H2O <=> S-Ribosyl-L-homocysteine + Adenine (R00194, EC 3.2.2.9). Catalysed by adenosylhomocysteine nucleosidase: S58_49890.
  L-Arginine => L-Ornithine + Urea. L-Arginine + H2O <=> L-Ornithine + Urea (R00551, EC 3.5.3.1). Catalysed by arginase: S58_23780.
  L-Arogenate => L-Phenylalanine. L-Arogenate <=> L-Phenylalanine + H2O + CO2 (R00691, EC 4.2.1.51, 4.2.1.91). Catalysed by cyclohexadienyl dehydratase: S58_38530; prephenate dehydratase: S58_66290.
  D-Ribose 5-phosphate => 5-Phospho-alpha-D-ribose 1-diphosphate. ATP + D-Ribose 5-phosphate <=> AMP + 5-Phospho-alpha-D-ribose 1-diphosphate (R01049, EC 2.7.6.1). Catalysed by ribose-phosphate pyrophosphokinase: S58_61910.
  3-Methyl-2-oxobutanoic acid => alpha-Isopropylmalate. alpha-Isopropylmalate + CoA <=> Acetyl-CoA + 3-Methyl-2-oxobutanoic acid + H2O (R01213, EC 2.3.3.13). Catalysed by 2-isopropylmalate synthase: S58_20980, S58_29780.
  alpha-Isopropylmalate => (2R,3S)-3-Isopropylmalate. (2R,3S)-3-Isopropylmalate <=> alpha-Isopropylmalate (R10170, EC 4.2.1.33). Catalysed by 3-isopropylmalate/(R)-2-methylmalate dehydratase large subunit: S58_03810, S58_21950; 3-isopropylmalate/(R)-2-methylmalate dehydratase small subunit: S58_03730, S58_21940.
  (2R,3S)-3-Isopropylmalate => 4-Methyl-2-oxopentanoate. (2R,3S)-3-Isopropylmalate + NAD+ <=> 4-Methyl-2-oxopentanoate + CO2 + NADH + H+ (R10052, EC 1.1.1.85). Catalysed by 3-isopropylmalate dehydrogenase: S58_03610, S58_51540, S58_51850.
  L-Aspartate <=> Oxaloacetate. L-Aspartate + 2-Oxoglutarate <=> Oxaloacetate + L-Glutamate (R00355, EC 2.6.1.1). Catalysed by aspartate aminotransferase: S58_61440.
  L-Aspartate => L-Asparagine. ATP + L-Aspartate + L-Glutamine + H2O <=> AMP + Diphosphate + L-Asparagine + L-Glutamate (R00578, EC 6.3.5.4). Catalysed by asparagine synthase (glutamine-hydrolysing): S58_08530, S58_21600, S58_25300, S58_28580, S58_67790.
  L-Glutamate => L-Glutamine. ATP + L-Glutamate + Ammonia <=> ADP + Orthophosphate + L-Glutamine (R00253, EC 6.3.1.2). Catalysed by glutamine synthetase: S58_08000, S58_33860, S58_40990.
  L-Glutamine => L-Glutamate. 2 L-Glutamate + NADP+ <=> L-Glutamine + 2-Oxoglutarate + NADPH + H+ (R00114, EC 1.4.1.13). Catalysed by glutamate synthase (NADPH) large chain: S58_64110; glutamate synthase (NADPH) small chain: S58_64120.
  L-Threonine <=> Glycine. L-Threonine <=> Glycine + Acetaldehyde (R00751, EC 4.1.2.48). Catalysed by threonine aldolase: S58_48200.
  Glycine <=> L-Serine. 5,10-Methylenetetrahydrofolate + Glycine + H2O <=> Tetrahydrofolate + L-Serine (R00945, EC 2.1.2.1). Catalysed by glycine hydroxymethyltransferase: S58_33170.
  L-Serine => Pyruvate. L-Serine <=> Pyruvate + Ammonia (R00220, EC 4.3.1.19). Catalysed by threonine dehydratase: S58_17600, S58_20400, S58_25940, S58_37170.
  (S)-1-Pyrroline-5-carboxylate => L-Proline. L-Proline + NAD+ <=> (S)-1-Pyrroline-5-carboxylate + NADH + H+ (R01248, EC 1.5.1.2). Catalysed by pyrroline-5-carboxylate reductase: S58_62080.
  O-Phospho-L-serine => L-Cysteine. O-Phospho-L-serine + Hydrogen sulfide <=> L-Cysteine + Orthophosphate (R07274, EC 2.5.1.47). Catalysed by cysteine synthase: S58_39500, S58_40120.
  L-Histidinol => L-Histidine. L-Histidinol + 2 NAD+ + H2O <=> L-Histidine + 2 NADH + 2 H+ (R01158, EC 1.1.1.23). Catalysed by histidinol dehydrogenase: S58_08170.
  L-Leucine <=> 4-Methyl-2-oxopentanoate. L-Leucine + 2-Oxoglutarate <=> 4-Methyl-2-oxopentanoate + L-Glutamate (R01090, EC 2.6.1.42). Catalysed by branched-chain amino acid aminotransferase: S58_05670, S58_62120.

This pathway is Biosynthesis of amino acids - Bradyrhizobium oligotrophicum.
KEGG pathway aol01230
Class: Pathway map

This map presents a modular architecture of the biosynthesis pathways of twenty amino acids, which may be viewed as consisting of the core part and its extensions. The core part is the KEGG module for conversion of three-carbon compounds from glyceraldehyde-3P to pyruvate, together with the pathways around serine and glycine. This KEGG module is the most conserved one in the KEGG MODULE database and is found in almost all the completely sequenced genomes. The extensions are the pathways containing the reaction modules RM001, RM033, RM032, and RM002 for biosynthesis of branched-chain amino acids (left) and basic amino acids (bottom), and the pathways for biosynthesis of histidine and aromatic amino acids (top right). It is interesting to note that the so-called essential amino acids that cannot be synthesized in human and other organisms generally appear in these extensions. Furthermore, the bottom extension of basic amino acids appears to be most divergent containing multiple pathways for lysine biosynthesis and multiple gene sets for arginine biosynthesis.

## Modules complete in this genome
  Valine/isoleucine biosynthesis, pyruvate => valine / 2-oxobutanoate => isoleucine (M00019)
  Serine biosynthesis, glycerate-3P => serine (M00020)
  Cysteine biosynthesis, serine => cysteine (M00021)
  Shikimate pathway, phosphoenolpyruvate + erythrose-4P => chorismate (M00022)
  Tryptophan biosynthesis, chorismate => tryptophan (M00023)
  Histidine biosynthesis, PRPP => histidine (M00026)
  Ornithine biosynthesis, glutamate => ornithine (M00028)
  Citrate cycle, first carbon oxidation, oxaloacetate => 2-oxoglutarate (M00010)
  Glycolysis, core module involving three-carbon compounds (M00002)
  PRPP biosynthesis, ribose-5P => PRPP (M00005)
  Pentose phosphate pathway, non-oxidative phase, fructose-6P => ribose-5P (M00007)
  Proline biosynthesis, glutamate => proline (M00015)
  Lysine biosynthesis, succinyl-DAP pathway, aspartate => lysine (M00016)
  Threonine biosynthesis, aspartate => homoserine => threonine (M00018)
  Isoleucine biosynthesis, threonine => 2-oxobutanoate => isoleucine (M00570)
  Leucine biosynthesis, 2-oxoisovalerate => 2-oxoisocaproate (M00432)
  Arginine biosynthesis, ornithine => arginine (M00844)
